A KEGG organism pathway
Organism: Nocardioides sp. TF02-7 (Prokaryotes > Bacteria > Actinomycetota > Nocardioides)
Genes are placed on KEGG's reference pathway by orthology. The organism may not use every step.
Only part of this genome's gene assignments is listed here.

## Genes
dnaN (MF408_09225): DNA polymerase III subunit beta [K02338; EC 2.7.7.7]
dnaX (MF408_07570): DNA polymerase III subunit gamma/tau [K02343; EC 2.7.7.7]

The pathway described above: Mismatch repair - Nocardioides sp. TF02-7
KEGG pathway nof03430
Class: Genetic Information Processing > Replication and repair
